Nucleotide salvage pathway in Enterococcus faecalis DS16
Subsystem of AGORA2 Enterococcus faecalis DS16, a genome-scale metabolic model of Enterococcus faecalis DS16, version 2.01. It holds 4 reactions and 4 genes.

reaction | equation | compartment | EC | gene rule | PMID
Adenine Phosphoribosyltransferase | Adenine + 5-Phospho-alpha-D-ribose 1-diphosphate → AMP + Diphosphate | cytosol | 2.4.2.7, 2.4.2.8 | UOC_RS10920 | -
Guanine Phosphoribosyltransferase | Guanine + 5-Phospho-alpha-D-ribose 1-diphosphate → GMP + Diphosphate | cytosol | 2.4.2.22, 2.4.2.7, 2.4.2.8 | UOC_RS04605 | -
Hypoxanthine Phosphoribosyltransferase (Hypoxanthine) | Hypoxanthine + 5-Phospho-alpha-D-ribose 1-diphosphate → IMP + Diphosphate | cytosol | 2.4.2.8 | UOC_RS04605 | -
uracil phosphoribosyltransferase | 5-Phospho-alpha-D-ribose 1-diphosphate + uracil → Diphosphate + UMP | cytosol | 2.4.2.9 | (UOC_RS13835 or UOC_RS11080) and UOC_RS11080 | -